# Cationic antimicrobial peptide (CAMP) resistance - Acinetobacter sp. AS23
KEGG pathway aasz01503
Organism: Acinetobacter sp. AS23 (Prokaryotes > Bacteria > other Gammaproteobacteria > Acinetobacter)
Genes are placed on KEGG's reference pathway by orthology. The organism may not use every step.
Only part of this genome's gene assignments is listed here.
Class: Human Diseases > Drug resistance: antimicrobial

## Interactions and regulation (reference wiring, genes placed by orthology)
  lpxA activates KDO2-lipid A.

## Genes
  lpxA (K6I41_07470): UDP-N-acetylglucosamine acyltransferase [K00677; EC 2.3.1.129]
  adeI (K6I41_03735): membrane fusion protein, multidrug efflux system [K03585]
